Shigella dysenteriae M131649 SEED model (ModelSEED/ProjectNotebooks): Glycolysis and Gluconeogenesis
Organism: Shigella dysenteriae M131649
5 reactions and 12 genes.

- NAD + Phosphate + Glyceraldehyde3-phosphate <=> NADH + 1,3-Bisphospho-D-glycerate in the cytosol. D-Glyceraldehyde-3-phosphate:NAD+ oxidoreductase(phosphorylating) (EC 1.2.1.12), encoded by peg.2271 or peg.5478 or peg.6049.
- ATP + H+ + 3-Phosphoglycerate <=> ADP + 1,3-Bisphospho-D-glycerate in the cytosol. ATP:3-phospho-D-glycerate 1-phosphotransferase (EC 2.7.2.3), encoded by peg.3398.
- 2-Phospho-D-glycerate <=> H2O + Phosphoenolpyruvate in the cytosol. 2-Phospho-D-glycerate hydro-lyase (EC 4.2.1.11), encoded by peg.77.
- H2O + D-fructose-1,6-bisphosphate => Phosphate + H+ + D-fructose-6-phosphate in the cytosol. D-Fructose-1,6-bisphosphate 1-phosphohydrolase (EC 3.1.3.11), encoded by peg.1307 or peg.3408 or peg.3409 or peg.4795.
- 2-Phospho-D-glycerate <=> 3-Phosphoglycerate in the cytosol. 2-Phospho-D-glycerate 2,3-phosphomutase (EC 5.4.2.1), encoded by peg.2065 or peg.3574 or peg.5574.

Genes: peg.2271, peg.5478, peg.6049, peg.77, peg.1307, peg.3408, peg.3409, peg.4795, peg.2065, peg.3574, peg.5574, peg.3398